Cardiolipin Biosynthesis CL(a-13:0/17:0/i-17:0/i-24:0) (SMP0664864)

Organism: Rattus norvegicus
Category: Metabolite Pathway / Metabolic
Propagated by homology from SMP0224353

Summary
Cardiolipin (CL) is an important component of the inner mitochondrial membrane where it constitutes about 20% of the total lipid composition. It is essential for the optimal function of numerous enzymes that are involved in mitochondrial energy metabolism (Wikipedia). Cardiolipin biosynthesis occurs mainly in the mitochondria, but there also exists an alternative synthesis route for CDP-diacylglycerol that takes place in the endoplasmic reticulum. This second route may supplement this pathway. All membrane-localized enzymes are coloured dark green in the image. First, dihydroxyacetone phosphate (or glycerone phosphate) from glycolysis is used by the cytosolic enzyme glycerol-3-phosphate dehydrogenase [NAD(+)] to synthesize sn-glycerol 3-phosphate. Second, the mitochondrial outer membrane enzyme glycerol-3-phosphate acyltransferase esterifies an acyl-group to the sn-1 position of sn-glycerol 3-phosphate to form 1-acyl-sn-glycerol 3-phosphate (lysophosphatidic acid or LPA). Third, the enzyme 1-acyl-sn-glycerol-3-phosphate acyltransferase converts LPA into phosphatidic acid (PA or 1,2-diacyl-sn-glycerol 3-phosphate) by esterifying an acyl-group to the sn-2 position of the glycerol backbone. PA is then transferred to the inner mitochondrial membrane to continue cardiolipin synthesis. Fourth, magnesium-dependent phosphatidate cytidylyltransferase catalyzes the conversion of PA into CDP-diacylglycerol. Fifth, CDP-diacylglycerol--glycerol-3-phosphate 3-phosphatidyltransferase synthesizes phosphatidylglycerophosphate (PGP). Sixth, phosphatidylglycerophosphatase and protein-tyrosine phosphatase dephosphorylates PGP to form phosphatidylglycerol (PG). Last, cardiolipin synthase catalyzes the synthesis of cardiolipin by transferring a phosphatidyl group from a second CDP-diacylglycerol to PG. It requires a divalent metal cation cofactor.

References
PMID 15057822, PMID 22673903, PMID 15489334, PMID 15632090